# Limonene and pinene degradation - Mycolicibacterium neoaurum VKM Ac-1815D
KEGG pathway mne00903
Organism: Mycolicibacterium neoaurum VKM Ac-1815D (Prokaryotes > Bacteria > Actinomycetota > Mycolicibacterium)
Projected from a reference pathway through KEGG orthologs, so not all of it need apply to this organism.
Class: Metabolism > Metabolism of terpenoids and polyketides

[Reactions]
Perillyl aldehyde => Perillic acid. Perillyl aldehyde + H2O + NAD+ <=> Perillic acid + NADH + H+ (R06366, EC 1.2.1.3). Catalysed by aldehyde dehydrogenase (NAD+): D174_01810, D174_02920, D174_04860, D174_13780, D174_15665, D174_16375, D174_23840.
(R)-Limonene => Limonene-1,2-epoxide. (R)-Limonene + NADH + Oxygen + H+ <=> Limonene-1,2-epoxide + NAD+ + H2O (R06398, EC 1.14.13.107). Catalysed by limonene 1,2-monooxygenase: D174_25035.
Limonene-1,2-epoxide => Limonene-1,2-diol. Limonene-1,2-epoxide + H2O <=> Limonene-1,2-diol (R05784, EC 3.3.2.8). Catalysed by limonene-1,2-epoxide hydrolase: D174_11805.
(S)-Limonene => (4S)-Limonene-1,2-epoxide. (S)-Limonene + NADH + H+ + Oxygen <=> (4S)-Limonene-1,2-epoxide + NAD+ + H2O (R09385, EC 1.14.13.107). Catalysed by limonene 1,2-monooxygenase: D174_25035.
(4S)-Limonene-1,2-epoxide => (1R,2R,4S)-Limonene-1,2-diol. (4S)-Limonene-1,2-epoxide + H2O <=> (1R,2R,4S)-Limonene-1,2-diol (R09387, EC 3.3.2.8). Catalysed by limonene-1,2-epoxide hydrolase: D174_11805.
(S)-Limonene => (4S)-Limonene-1,2-epoxide. (S)-Limonene + NADPH + Oxygen + H+ <=> (4S)-Limonene-1,2-epoxide + NADP+ + H2O (R09389, EC 1.14.13.107). Catalysed by limonene 1,2-monooxygenase: D174_25035.
(R)-Limonene => Limonene-1,2-epoxide. (R)-Limonene + NADPH + Oxygen + H+ <=> Limonene-1,2-epoxide + NADP+ + H2O (R09393, EC 1.14.13.107). Catalysed by limonene 1,2-monooxygenase: D174_25035.
